EMBL GEMs Desulfomicrobium orale DSM 12838: Fatty acid activation
Organism: Desulfomicrobium orale DSM 12838
3 reactions and 2 genes.
The model file names no subsystems; reactions are grouped by the subsystem or pathway that their identifiers have in BiGG, VMH, KEGG or MetaCyc, so a group may be only a fragment of its pathway.

- ATP + CoA + Hexadecanoate (n-C16:0) => AMP + Palmitoyl-CoA (n-C16:0CoA) + Diphosphate in the cytosol. Fatty acid  CoA ligase  hexadecanoate (EC 6.2.1.3), encoded by WP_066607542.1 or WP_066607563.1.
- ATP + CoA + Hexadecenoate (n-C16:1) => AMP + Hexadecenoyl-CoA (n-C16:1CoA) + Diphosphate in the cytosol. Fatty acid  CoA ligase  hexadecenoate, encoded by WP_066607542.1 or WP_066607563.1.
- ATP + CoA + Octadecenoate (n-C18:1) => AMP + Octadecenoyl-CoA (n-C18:1CoA) + Diphosphate in the cytosol. Fatty acid  CoA ligase  octadecenoate, encoded by WP_066607542.1 or WP_066607563.1.